coumarins biosynthesis (engineered) in an organism or community that the file does not name
Subsystem of GCA_900200035.1 (dienerlab/2026_strain_course), a genome-scale metabolic model of an organism or community that the file does not name. It holds 6 reactions and 4 genes.

1. L-phenylalanine ammonia-lyase (trans-cinnamate-forming) (rxn00495_c0), EC 4.3.1.23, 4.3.1.25
   L-Phenylalanine -> NH3 + (E)-Cinnamate  (cytosol)
   Genes: FZTC01000015_1_725

2. L-tyrosine ammonia-lyase (trans-p-hydroxycinnamate-forming) (rxn00530_c0), EC 4.3.1.23, 4.3.1.25
   L-Tyrosine -> NH3 + 4-Coumarate  (cytosol)
   Genes: FZTC01000015_1_725

3. S-Adenosyl-L-methionine:caffeoyl-CoA 3-O-methyltransferase (rxn01426_c0), EC 2.1.1.104
   S-Adenosyl-L-methionine + Caffeoyl-CoA <-> H+ + S-Adenosyl-homocysteine + Feruloyl-CoA  (cytosol)
   Genes: FZTC01000019_1_114

4. S-adenosyl-L-methionine:caffeoyl-CoA 3-O-methyltransferase (rxn04432_c0), EC 2.1.1.104
   S-Adenosyl-L-methionine + 5-Hydroxyferuloyl-CoA <-> 2 H+ + S-Adenosyl-homocysteine + Sinapoyl-CoA  (cytosol)
   Genes: FZTC01000019_1_114

5. 3,4-Dihydroxy-L-phenylalanine ammonia-lyase (rxn01498_c0), EC 4.3.1.23, 4.3.1.25
   L-Dopa -> NH3 + Caffeate  (cytosol)
   Genes: FZTC01000015_1_725

6. Ferulate:CoA ligase (AMP-forming) (rxn01571_c0), EC 6.2.1.34
   ATP + CoA + Ferulate -> PPi + H+ + AMP + Feruloyl-CoA  (cytosol)
   Genes: FZTC01000020_1_99 or FZTC01000034_1_26